One subsystem of P2_C2 (Mvgnu/glyclact), a genome-scale metabolic model of an organism or community that the file does not name: 6 reactions and 4 genes.
The model file names no subsystems; reactions are grouped by the subsystem or pathway that their identifiers have in BiGG, VMH, KEGG or MetaCyc, so a group may be only a fragment of its pathway.

reaction | equation | compartment | EC | gene rule | PMID
Chloramphenicol extrusion via ABC system | ATP [cytosol] + Chloramphenicol [cytosol] + H2O [cytosol] → ADP [cytosol] + Chloramphenicol [extracellular space] + H+ [cytosol] + Phosphate [cytosol] | several | - | IIHBOHIA_01778 and IIHBOHIA_03478 | -
Formaldehyde extrusion  pp | Formaldehyde [cytosol] + H+ [periplasm] → Formaldehyde [periplasm] + H+ [cytosol] | several | - | IIHBOHIA_02273 | -
Indole 3 acetic acid export  periplasm | H+ [periplasm] + Indole 3 acetate [cytosol] → H+ [cytosol] + Indole 3 acetate [periplasm] | several | - | - | -
Phenylethanol extrusiont via ABC system | ATP [cytosol] + H2O [cytosol] + Phenylethyl alcohol [cytosol] → ADP [cytosol] + H+ [cytosol] + Phenylethyl alcohol [extracellular space] + Phosphate [cytosol] | several | - | IIHBOHIA_01778 and IIHBOHIA_03478 | -
Toluene  transport out via proton antiport  cytosolperiplasm | H+ [periplasm] + Toluene [cytosol] → H+ [cytosol] + Toluene [periplasm] | several | - | IIHBOHIA_03849 | -
Tetracycline Efflux  MSF | H+ [periplasm] + Tetracycline [cytosol] → H+ [cytosol] + Tetracycline [periplasm] | several | - | IIHBOHIA_03849 | -

Subsystem: Transport, solvent extrusion